Amino sugar and nucleotide sugar metabolism in Vibrio campbellii ATCC BAA-1116
Subsystem of KBase model GCF_000017705.1, a genome-scale metabolic model of Vibrio campbellii ATCC BAA-1116. It holds 14 reactions and 14 genes.
The model file names no subsystems; reactions are grouped by the subsystem or pathway that their identifiers have in BiGG, VMH, KEGG or MetaCyc, so a group may be only a fragment of its pathway.

1. N-Acetyl-D-glucosamine-6-phosphate amidohydrolase (rxn01484_c0), EC 3.5.1.25
   H2O + N-Acetyl-D-glucosamine 6-phosphate <=> Acetate + D-Glucosamine phosphate  (cytosol)
   Genes: VIBHAR_RS06315
   KEGG R02059

2. D-glucosamine-6-phosphate aminohydrolase (ketol isomerizing) (rxn00552_c0), EC 3.5.99.6
   H2O + D-Glucosamine phosphate => NH3 + D-fructose-6-phosphate  (cytosol)
   Genes: VIBHAR_RS27035
   KEGG R00765

3. D-Glucosamine 1-phosphate 1,6-phosphomutase (rxn01485_c0), EC 5.4.2.10
   D-Glucosamine1-phosphate <=> D-Glucosamine phosphate  (cytosol)
   Genes: VIBHAR_RS15910
   KEGG R02060

4. UDP-N-acetylmuramate:NADP+ oxidoreductase (rxn02285_c0), EC 1.1.1.158, 1.3.1.98
   NADP + UDP-MurNAc <=> NADPH + H+ + UDP-N-acetylglucosamine enolpyruvate  (cytosol)
   Genes: VIBHAR_RS01140
   KEGG R03192

5. Phosphoenolpyruvate:UDP-N-acetyl-D-glucosamine 1-carboxyvinyl-transferase (rxn00461_c0), EC 2.5.1.7
   UDP-N-acetylglucosamine + Phosphoenolpyruvate <=> Phosphate + UDP-N-acetylglucosamine enolpyruvate  (cytosol)
   Genes: VIBHAR_RS17090
   KEGG R00660

6. chitobiose N-acetylglucosaminohydrolase (rxn00016_c0), EC 3.2.1.52
   H2O + Chitobiose => 2 N-Acetyl-D-glucosamine  (cytosol)
   Genes: VIBHAR_RS05985
   KEGG R00022

7. Acetyl-CoA:D-glucosamine-1-phosphate N-acetyltransferase (rxn03638_c0), EC 2.3.1.157
   Acetyl-CoA + D-Glucosamine1-phosphate => CoA + H+ + N-Acetyl-D-glucosamine1-phosphate  (cytosol)
   Genes: VIBHAR_RS01960
   KEGG R05332

8. UTP:N-acetyl-alpha-D-glucosamine-1-phosphate uridylyltransferase (rxn00293_c0), EC 2.7.7.23
   UTP + N-Acetyl-D-glucosamine1-phosphate <=> PPi + UDP-N-acetylglucosamine  (cytosol)
   Genes: VIBHAR_RS01960
   KEGG R00416

9. UDP-N-acetyl-D-glucosamine 2-epimerase (rxn00292_c0), EC 3.2.1.183, 5.1.3.14
   H2O + UDP-N-acetylglucosamine => UDP + N-Acetyl-D-mannosamine  (cytosol)
   Genes: VIBHAR_RS03145 and VIBHAR_RS03240
   KEGG R00414

10. phosphoenolpyruvate:N-acetyl-D-mannosamine C-(1-carboxyvinyl)transferase (phosphate-hydrolysing, 2-carboxy-2-oxoethyl-forming) (rxn01316_c0), EC 2.5.1.56, 4.1.3.19
   H2O + Phosphoenolpyruvate + N-Acetyl-D-mannosamine => Phosphate + Neu5Ac  (cytosol)
   Genes: VIBHAR_RS03140
   KEGG R01804

11. CTP:N-acetylneuraminate cytidylyltransferase (rxn00827_c0), EC 2.7.7.43
   CTP + Neu5Ac => PPi + H+ + CMP-N-acetylneuraminate  (cytosol)
   Genes: VIBHAR_RS03175
   KEGG R01117

12. UDP-N-acetyl-D-glucosamine 4-epimerase (rxn00295_c0), EC 5.1.3.2, 5.1.3.7
   UDP-N-acetylglucosamine <=> UDP-N-acetyl-D-galactosamine  (cytosol)
   Genes: VIBHAR_RS22010 and VIBHAR_RS15570
   KEGG R00418

13. UDP-N-acetyl-D-glucosamine 2-epimerase (rxn00297_c0), EC 5.1.3.14
   UDP-N-acetylglucosamine <=> UDP-N-acetyl-D-mannosamine  (cytosol)
   Genes: VIBHAR_RS03145 and VIBHAR_RS03240
   KEGG R00420

14. UDP-N-acetyl-D-mannosamine:NAD+ 1-oxidoreductase (rxn02377_c0), EC 1.1.1.-, 1.1.1.336
   H2O + 2 NAD + UDP-N-acetyl-D-mannosamine <=> 2 NADH + 3 H+ + UDP-N-acetyl-D-mannosaminouronate  (cytosol)
   Genes: VIBHAR_RS03245
   KEGG R03317